CC4414_CarveMe_Model (pramotec/GSMN_chlamy): Nucleotide Metabolism
Organism: an organism or community that the file does not name
33 reactions and 9 genes.
The model file names no subsystems; reactions are grouped by the subsystem or pathway that their identifiers have in BiGG, VMH, KEGG or MetaCyc, so a group may be only a fragment of its pathway.

- AMP + Inorganic triphosphate ⇌ ADP + Diphosphate in the cytosol. Adenylate kinase (Inorganic triphosphate) (EC 2.7.4.3), encoded by g10401_t1 or g17645_t1.
- AMP + Inorganic triphosphate ⇌ ADP + Diphosphate in the cytosol. Adenylate kinase (Inorganic triphosphate), encoded by g17645_t1.
- Cytidine + DTTP ⇌ CMP + DTDP + H+ in the cytosol. DTTP cytidine 5'-phosphotransferase, encoded by g9285_t1.
- ATP + Ammonium + UTP → ADP + CTP + 2 H+ + Phosphate in the cytosol. CTP synthase  NH3 (EC 6.3.4.2), encoded by g2655_t1.
- ATP + Cytidine → ADP + CMP + H+ in the cytosol. Cytidine kinase (ATP), encoded by g9285_t1.
- Cytidine + GTP → CMP + GDP + H+ in the cytosol. Cytidine kinase (GTP), encoded by g9285_t1.
- Cytidine + DGTP ⇌ CMP + DGDP + H+ in the cytosol. Cytidylate kinase (dCMP,dGTP), encoded by g9285_t1.
- Cytidine + DATP → CMP + DADP + H+ in the cytosol. DATP cytidine 5'-phosphotransferase, encoded by g9285_t1.
- DATP + Uridine → DADP + UMP + H+ in the cytosol. DATP uridine 5'-phosphotransferase, encoded by g9285_t1.
- Cytidine + DCTP → CMP + DCDP + H+ in the cytosol. DCTP cytidine 5'-phosphotransferase, encoded by g9285_t1.
- DGTP + Uridine → DGDP + UMP + H+ in the cytosol. DGTP uridine 5'-phosphotransferase, encoded by g9285_t1.
- ATP + Deoxyribose → 2-Deoxy-D-ribose 5-phosphate + ADP + H+ in the cytosol. Deoxyribokinase, encoded by g12675_t1.
- DTTP + Uridine → DTDP + UMP + H+ in the cytosol. DTTP uridine 5'-phosphotransferase, encoded by g9285_t1.
- Cytidine + DUTP → CMP + DUDP + H+ in the cytosol. DUTP cytidine 5'-phosphotransferase, encoded by g9285_t1.
- DUTP + Uridine → DUDP + UMP + H+ in the cytosol. DUTP uridine 5'-phosphotransferase, encoded by g9285_t1.
- ATP + L-Glutamate + TRNA (Glu) → AMP + L-Glutamyl-tRNA(Glu) + Diphosphate in the cytosol. Glutamyl-tRNA synthetase, encoded by g11471_t1.
- Adenosine + Phosphate ⇌ Adenine + Alpha-D-Ribose 1-phosphate in the cytosol. Purine-nucleoside phosphorylase (Adenosine), encoded by g11167_t1.
- Deoxyadenosine + Phosphate ⇌ 2-Deoxy-D-ribose 1-phosphate + Adenine in the cytosol. Purine-nucleoside phosphorylase (Deoxyadenosine), encoded by g11167_t1.
- Deoxyuridine + Phosphate ⇌ 2-Deoxy-D-ribose 1-phosphate + Uracil in the cytosol. Deoxyuridine phosphorylase, encoded by g11167_t1.
- Deoxyguanosine + Phosphate ⇌ 2-Deoxy-D-ribose 1-phosphate + Guanine in the cytosol. Purine-nucleoside phosphorylase (Deoxyguanosine), encoded by g11167_t1.
- Deoxyinosine + Phosphate ⇌ 2-Deoxy-D-ribose 1-phosphate + Hypoxanthine in the cytosol. Purine-nucleoside phosphorylase (Deoxyinosine), encoded by g11167_t1.
- Inosine + Phosphate ⇌ Hypoxanthine + Alpha-D-Ribose 1-phosphate in the cytosol. Purine-nucleoside phosphorylase (Inosine), encoded by g11167_t1.
- Phosphate + Xanthosine ⇌ Alpha-D-Ribose 1-phosphate + Xanthine in the cytosol. Purine-nucleoside phosphorylase (Xanthosine), encoded by g11167_t1.
- Guanosine + Phosphate → Guanine + Alpha-D-Ribose 1-phosphate in the cytosol. Purine-nucleoside phosphorylase (Guanosine), encoded by g11167_t1.
- ATP + Thymidine → ADP + DTMP + H+ in the cytosol. Thymidine kinase (ATP:thymidine), encoded by g15421_t1.
- Cytidine + UTP → CMP + UDP + H+ in the cytosol. UTP cytidine 5'-phosphotransferase, encoded by g9285_t1.
- DCTP + Uridine → DCDP + UMP + H+ in the cytosol. DCTP uridine 5'-phosphotransferase, encoded by g9285_t1.
- Uridine + UTP → UDP + UMP + H+ in the cytosol. UTP uridine 5'-phosphotransferase, encoded by g9285_t1.
- ATP + Uridine → ADP + UMP + H+ in the cytosol. Uridine kinase (ATP:Uridine), encoded by g9285_t1.
- GTP + Uridine → GDP + UMP + H+ in the cytosol. Uridine kinase (GTP:Uridine), encoded by g9285_t1.
- ITP + Uridine → IDP + UMP + H+ in the cytosol. Uridine kinase (ITP:Uridine), encoded by g9285_t1.
- ATP + Deoxyuridine → ADP + DUMP + H+ in the cytosol. Deoxyuridine kinase (ATP:Deoxyuridine), encoded by g15421_t1.
- DUMP + H2O → Deoxyuridine + Phosphate in the cytosol. 5'-nucleotidase (dUMP), encoded by g13392_t1 or g15421_t1.